174.80 (emmamglass/PATHGENN): genome-scale metabolic model of Leptospira borgpetersenii
File 174.80.sbml in the GitHub repository emmamglass/PATHGENN.

The model has 1133 reactions, 1300 metabolites and 933 genes. Metabolites by compartment: cytosol 1251, extracellular 49.
The model file names no subsystems; reactions are grouped by the subsystem or pathway that their identifiers have in BiGG, VMH, KEGG or MetaCyc, so a group may be only a fragment of its pathway.

Subsystems (reactions, genes):
- Reactions with no subsystem: 99, 151
- Purine metabolism: 67, 113
- Exchange and demand reactions: 50, 0
- Porphyrin and chlorophyll metabolism: 45, 43
- Transport: 44, 0
- Pyrimidine metabolism: 41, 33
- Fatty acid biosynthesis: 33, 19
- Glycolysis / Gluconeogenesis: 26, 39
- Fatty acid elongation: 25, 14
- Arginine and proline metabolism: 23, 25
- Cysteine and methionine metabolism: 23, 31
- Glycerophospholipid metabolism: 21, 20
- Metabolism of xenobiotics by cytochrome P450: 20, 10
- Ubiquinone and other terpenoid-quinone biosynthesis: 19, 32
- Valine, leucine and isoleucine degradation: 19, 29
- Valine, leucine and isoleucine biosynthesis: 18, 13
- Phenylalanine metabolism: 17, 27
- Glycine, serine and threonine metabolism: 17, 22
- Phenylalanine, tyrosine and tryptophan biosynthesis: 17, 19
- Amino sugar and nucleotide sugar metabolism: 17, 25
- Lipopolysaccharide biosynthesis: 16, 25
- Alanine, aspartate and glutamate metabolism: 16, 27
- Galactose metabolism: 15, 16
- Nicotinate and nicotinamide metabolism: 14, 16
- Pantothenate and CoA biosynthesis: 14, 17
- Folate biosynthesis: 12, 10
- Fructose and mannose metabolism: 12, 16
- Tryptophan metabolism: 12, 10
- Pentose phosphate pathway: 11, 15
- Lysine biosynthesis: 11, 12
- Terpenoid backbone biosynthesis: 11, 11
- Citrate cycle (TCA cycle): 11, 15
- Riboflavin metabolism: 11, 9
- Tyrosine metabolism: 11, 10
- Starch and sucrose metabolism: 10, 11
- Vitamin B6 metabolism: 10, 6
- Fatty Acid Degradation: 9, 30
- Glutathione metabolism: 9, 14
- Drug metabolism - other enzymes: 9, 7
- Histidine metabolism: 9, 11
- Nitrogen metabolism: 8, 13
- Glycerolipid metabolism: 8, 16
- Thiamine metabolism: 8, 8
- One carbon pool by folate: 8, 11
- Drug metabolism - cytochrome P450: 8, 12
- Methane metabolism: 7, 7
- Chloroalkane and chloroalkene degradation: 7, 12
- Glyoxylate and dicarboxylate metabolism: 7, 14
- Pyruvate metabolism: 7, 13
- Biotin metabolism: 7, 8
- Streptomycin biosynthesis: 7, 13
- Selenocompound metabolism: 6, 21
- Peptidoglycan biosynthesis: 6, 10
- Glucosinolate biosynthesis: 6, 1
- Chlorocyclohexane and chlorobenzene degradation: 5, 4
- Steroid biosynthesis: 5, 4
- Benzoate degradation: 5, 6
- Propanoate metabolism: 5, 4
- beta-Alanine metabolism: 5, 17
- Sulfur metabolism: 5, 4
- Inositol phosphate metabolism: 5, 5
- Phenylpropanoid biosynthesis: 4, 6
- D-Glutamine and D-glutamate metabolism: 4, 6
- Sphingolipid metabolism: 4, 11
- Aminobenzoate degradation: 4, 6
- Geraniol degradation: 4, 6
- Steroid degradation: 3, 6
- Cyanoamino acid metabolism: 3, 4
- fatty acid beta-oxidation II (peroxisome): 3, 10
- Biosynthesis of ansamycins: 3, 5
- Limonene and pinene degradation: 3, 6
- Ascorbate and aldarate metabolism: 3, 6
- Pentose and glucuronate interconversions: 3, 4
- alpha-Linolenic acid metabolism: 3, 1
- Carotenoid biosynthesis: 3, 1
- Lipoic acid metabolism: 3, 2
- Biosynthesis of vancomycin group antibiotics: 3, 3
- Polyketide sugar unit biosynthesis: 2, 3
- Styrene degradation: 2, 2
- Taurine and hypotaurine metabolism: 2, 3
- Arachidonic acid metabolism: 2, 3
- dTDP-3-acetamido-alpha-D-fucose biosynthesis: 2, 2
- Synthesis and degradation of ketone bodies: 2, 2
- Penicillin and cephalosporin biosynthesis: 2, 2
- Butanoate metabolism: 2, 2
- Naphthalene degradation: 2, 6
- Carbon fixation in photosynthetic organisms: 2, 5
- molybdenum cofactor biosynthesis: 2, 3
- Aminoacyl-tRNA biosynthesis: 2, 3
- Lysine degradation: 2, 3
- Caprolactam degradation: 2, 3
- Biosynthesis of 12-, 14- and 16-membered macrolides: 2, 1
- D-Alanine metabolism: 2, 3
- Primary bile acid biosynthesis: 2, 1
- capsaicin biosynthesis: 2, 0
- pyoverdine I biosynthesis: 2, 0
- enterobacterial common antigen biosynthesis: 1, 3
- pyruvate fermentation to acetate and lactate I: 1, 6
- superpathway of cytosolic glycolysis (plants), pyruvate dehydrogenase and TCA cycle: 1, 5
- N-Glycan biosynthesis: 1, 7
- Xylene degradation: 1, 1
- Kdo transfer to lipid IVA III (Chlamydia): 1, 4
- Biosynthesis of unsaturated fatty acids: 1, 12
- benzoyl-CoA degradation I (aerobic): 1, 1
- C5-Branched dibasic acid metabolism: 1, 2
- glycerol degradation V: 1, 1
- Glycosphingolipid biosynthesis - ganglio series: 1, 1
- superpathway of seleno-compound metabolism: 1, 3
- Retinol metabolism: 1, 4
- S-methyl-5'-thioadenosine degradation III: 1, 1
- unsaturated, even numbered fatty acid beta-oxidation: 1, 4
- 4-hydroxyphenylacetate degradation: 1, 1
- Steroid hormone biosynthesis: 1, 3
- Ethylbenzene degradation: 1, 1
- cyanate degradation: 1, 1
- Toluene degradation: 1, 1
- Ether lipid metabolism: 1, 1
- Biosynthesis of type II polyketide products: 1, 1
- Indole alkaloid biosynthesis: 1, 1
- Butirosin and neomycin biosynthesis: 1, 1
- beta-alanine biosynthesis II: 1, 1
- Novobiocin biosynthesis: 1, 1
- superpathway of (Kdo)2-lipid A biosynthesis: 1, 1
- L-lysine biosynthesis I: 1, 0
- anaerobic aromatic compound degradation (Thauera aromatica): 1, 0
- L-leucine degradation I: 1, 0
- iron reduction and absorption: 1, 0
- assimilatory sulfate reduction II: 1, 0
- nitrite-dependent anaerobic methane oxidation: 1, 0

Biomass reaction Biomass Reaction: 0.4 Protein biosynthesis + 0.15 RNA transcription + 0.05 DNA replication + 0.05 Lipid + 0.2 Cofactor Pool + 20 H2O + 20 ATP => Biomass + 20 ADP + 20 Phosphate